One subsystem of m9-EX_glc__D_e10.0-deletion_crpContext_Model (extrevaro/e-merlin), a genome-scale metabolic model of Escherichia coli str. K-12 substr. MG1655: 10 reactions and 9 genes.
The model file names no subsystems; reactions are grouped by the subsystem or pathway that their identifiers have in BiGG, VMH, KEGG or MetaCyc, so a group may be only a fragment of its pathway.

reaction | equation | compartment | EC | gene rule | PMID
Phosphoribosylpyrophosphate synthetase | ATP C10H12N5O13P3 + Alpha-D-Ribose 5-phosphate ⇌ AMP C10H12N5O7P + H+ + 5-Phospho-alpha-D-ribose 1-diphosphate | cytosol | 2.7.6.1 | prs | -
ATP phosphoribosyltransferase | ATP C10H12N5O13P3 + 5-Phospho-alpha-D-ribose 1-diphosphate → Diphosphate + 1-(5-Phosphoribosyl)-ATP | cytosol | 2.4.2.17 | hisG | -
Phosphoribosyl-ATP pyrophosphatase | H2O + 1-(5-Phosphoribosyl)-ATP → H+ + Diphosphate + 1-(5-Phosphoribosyl)-AMP | cytosol | 3.6.1.31 | hisI | -
Phosphoribosyl-AMP cyclohydrolase | H2O + 1-(5-Phosphoribosyl)-AMP → 1-(5-Phosphoribosyl)-5-[(5-phosphoribosylamino)methylideneamino]imidazole-4-carboxamide | cytosol | 3.5.4.19 | hisI | -
1-(5-phosphoribosyl)-5-[(5-phosphoribosylamino)methylideneamino)imidazole-4-carboxamide isomerase | 1-(5-Phosphoribosyl)-5-[(5-phosphoribosylamino)methylideneamino]imidazole-4-carboxamide ⇌ 5-[(5-phospho-1-deoxyribulos-1-ylamino)methylideneamino]-1-(5-phosphoribosyl)imidazole-4-carboxamide | cytosol | 5.3.1.16 | hisA | -
Imidazole-glycerol-3-phosphate synthase | L-Glutamine + 5-[(5-phospho-1-deoxyribulos-1-ylamino)methylideneamino]-1-(5-phosphoribosyl)imidazole-4-carboxamide → 5-Amino-1-(5-Phospho-D-ribosyl)imidazole-4-carboxamide + D-erythro-1-(Imidazol-4-yl)glycerol 3-phosphate + L-Glutamate + H+ | cytosol | 2.4.2.-, 4.1.3.-, 4.3.2. | hisH and hisF | -
Imidazoleglycerol-phosphate dehydratase | D-erythro-1-(Imidazol-4-yl)glycerol 3-phosphate → H2O + 3-(Imidazol-4-yl)-2-oxopropyl phosphate | cytosol | 4.2.1.19 | hisB | -
Histidinol-phosphate transaminase | L-Glutamate + 3-(Imidazol-4-yl)-2-oxopropyl phosphate → 2-Oxoglutarate + L-Histidinol phosphate | cytosol | 2.6.1.9 | hisC | -
Histidinol-phosphatase | H2O + L-Histidinol phosphate → L-Histidinol + Phosphate | cytosol | 3.1.3.15 | hisB | -
Histidinol dehydrogenase | H2O + L-Histidinol + 2 NAD+ → 3 H+ + L-Histidine + 2 NADH | cytosol | 1.1.1.23 | hisD | -

Genes: hisG, hisD, hisB, hisC, hisH, hisF, hisI, hisA, prs

Subsystem: Histidine metabolism